A KEGG organism pathway
Organism: Butyrate-producing bacterium SM4/1 (Prokaryotes > Bacteria > Clostridia > unclassified Eubacteriales)
Genes are placed on KEGG's reference pathway by orthology. The organism may not use every step.
Only part of this genome's gene assignments is listed here.

Genes:
CL3_14740: exodeoxyribonuclease III [K01142; EC 3.1.11.2]
CL3_17070: deoxyribonuclease IV [K01151; EC 3.1.21.2]
CL3_27460: uracil-DNA glycosylase [K03648; EC 3.2.2.27]
CL3_24390: single-stranded-DNA-specific exonuclease [K07462; EC 3.1.-.-]

This pathway is Base excision repair - Butyrate-producing bacterium SM4/1.
KEGG pathway bprm03410
Class: Genetic Information Processing > Replication and repair

Base excision repair (BER) is the predominant DNA damage repair pathway for the processing of small base lesions, derived from oxidation and alkylation damages. BER is normally defined as DNA repair initiated by lesion-specific DNA glycosylases and completed by either of the two sub-pathways: short-patch BER where only one nucleotide is replaced and long-patch BER where 2-13 nucleotides are replaced. Each sub-pathway of BER relies on the formation of protein complexes that assemble at the site of the DNA lesion and facilitate repair in a coordinated fashion. This process of complex formation appears to provide an increase in specificity and efficiency to the BER pathway, thereby facilitating the maintenance of genome integrity by preventing the accumulation of highly toxic repair intermediates.
